Pentose phosphate pathway in an organism or community that the file does not name
Subsystem of 761_or_mb1_mdr_rdr_dp_mb2_lib_bz_fix (JorgeAEP/JorgeEspejel_MasterThesis), a genome-scale metabolic model of an organism or community that the file does not name. It holds 13 reactions and 14 genes.
The model file names no subsystems; reactions are grouped by the subsystem or pathway that their identifiers have in BiGG, VMH, KEGG or MetaCyc, so a group may be only a fragment of its pathway.

reaction | equation | compartment | EC | gene rule | PMID
Sedoheptulose 1,7-bisphosphate D-glyceraldehyde-3-phosphate-lyase | Sedoheptulose 1,7-bisphosphate <-> Dihydroxyacetone phosphate + D-Erythrose 4-phosphate | cytosol | 4.1.2.13 | CMKDEE_00322 | -
Transaldolase | Glyceraldehyde 3-phosphate + Sedoheptulose 7-phosphate <-> D-Erythrose 4-phosphate + D-Fructose 6-phosphate | cytosol | 2.2.1.2 | CMKDEE_00748 | -
Transketolase | D-Erythrose 4-phosphate + D-Xylulose 5-phosphate <-> D-Fructose 6-phosphate + Glyceraldehyde 3-phosphate | cytosol | 2.2.1.1 | CMKDEE_02875 or (CMKDEE_03787 and CMKDEE_03788) | -
Transketolase | Alpha-D-Ribose 5-phosphate + D-Xylulose 5-phosphate <-> Glyceraldehyde 3-phosphate + Sedoheptulose 7-phosphate | cytosol | 2.2.1.1 | CMKDEE_02875 or (CMKDEE_03787 and CMKDEE_03788) | -
Glucose 6-phosphate dehydrogenase | D-Glucose 6-phosphate + NADP+ <-> 6-phospho-D-glucono-1,5-lactone + H+ + NADPH | cytosol | 1.1.1.363, 1.1.1.49 | CMKDEE_00451 or CMKDEE_00751 | -
6-phosphogluconolactonase | 6-phospho-D-glucono-1,5-lactone + H2O -> 6-Phospho-D-gluconate + H+ | cytosol | 3.1.1.31 | CMKDEE_02496 | -
6-phosphogluconate dehydratase | 6-Phospho-D-gluconate -> 2-Dehydro-3-deoxy-D-gluconate 6-phosphate + H2O | cytosol | 4.2.1.12 | CMKDEE_00753 | -
2-dehydro-3-deoxy-phosphogluconate aldolase | 2-Dehydro-3-deoxy-D-gluconate 6-phosphate -> Glyceraldehyde 3-phosphate + Pyruvate | cytosol | 4.1.2.14, 4.1.2.55 | CMKDEE_00754 | -
Phosphogluconate dehydrogenase | 6-Phospho-D-gluconate + NADP+ -> CO2 + NADPH + D-Ribulose 5-phosphate | cytosol | 1.1.1.351, 1.1.1.44 | CMKDEE_04792 | -
Ribulose 5-phosphate 3-epimerase | D-Ribulose 5-phosphate <-> D-Xylulose 5-phosphate | cytosol | 5.1.3.1 | CMKDEE_03349 | -
Ribose-5-phosphate isomerase | Alpha-D-Ribose 5-phosphate <-> D-Ribulose 5-phosphate | cytosol | 5.3.1.6 | CMKDEE_00764 | -
Glucose 6 phosphate isomerase | D-Glucose 6-phosphate <-> Beta D glucose 6 phosphate | cytosol | 5.1.3.15, 5.3.1.9 | CMKDEE_00752 | -
Beta-D-Glucose-6-phosphate NADP+ 1-oxoreductase | Beta D glucose 6 phosphate + NADP+ -> 6-phospho-D-glucono-1,5-lactone + H+ + NADPH | cytosol | 1.1.1.363, 1.1.1.49 | CMKDEE_00751 | -

Genes: CMKDEE_00754, CMKDEE_00753, CMKDEE_00322, CMKDEE_00751, CMKDEE_00451, CMKDEE_00752, CMKDEE_04792, CMKDEE_02496, CMKDEE_03349, CMKDEE_00764, CMKDEE_00748, CMKDEE_02875, CMKDEE_03787, CMKDEE_03788